EMBL GEMs Beduini massiliensis GM1: Membrane Lipid Metabolism
Organism: Beduini massiliensis GM1
5 reactions and 4 genes.
The model file names no subsystems; reactions are grouped by the subsystem or pathway that their identifiers have in BiGG, VMH, KEGG or MetaCyc, so a group may be only a fragment of its pathway.

1. Acetyl-CoA carboxylase (ACCOAC), EC 6.4.1.2
   Acetyl-CoA + ATP + Bicarbonate -> ADP + H+ + Malonyl-CoA + Phosphate  (cytosol)

2. Malonyl-CoA-ACP transacylase (MCOATA), EC 2.3.1.86
   Acyl carrier protein + Malonyl-CoA <-> Coenzyme A + Malonyl-[acyl-carrier protein]  (cytosol)
   Genes: WP_041140253.1 and WP_082029370.1

3. Beta-ketoacyl-ACP synthase (KAS14), EC 2.3.1.86
   Acetyl-ACP + H+ + Malonyl-[acyl-carrier protein] -> Acyl carrier protein + Acetoacetyl-ACP + CO2  (cytosol)
   Genes: WP_041140242.1

4. Acetyl-CoA ACP transacylase (ACOATA), EC 2.3.1.86
   Acyl carrier protein + Acetyl-CoA <-> Acetyl-ACP + Coenzyme A  (cytosol)
   Genes: WP_041140247.1 and WP_041140253.1

5. Beta-ketoacyl-ACP synthase (2) (KAS15), EC 2.3.1.180
   Acetyl-CoA + H+ + Malonyl-[acyl-carrier protein] -> Acetoacetyl-ACP + CO2 + Coenzyme A  (cytosol)
   Genes: WP_041140247.1